One subsystem of 1496.5989.PATRIC.KEGGprot.bhi (csbl/cdifficile_diet_interactions), a genome-scale metabolic model of an organism or community that the file does not name: 5 reactions and 5 genes.
The model file names no subsystems; reactions are grouped by the subsystem or pathway that their identifiers have in BiGG, VMH, KEGG or MetaCyc, so a group may be only a fragment of its pathway.
The model names genes by KEGG entries, such as cdf:CD630_15340. These are probably homologs, not this organism's own genes.

1. (5-Glutamyl)-peptide:amino-acid 5-glutamyltransferase, EC 2.3.2.2
   L-3-Cyanoalanine + L-Glutamate <-> gamma-Glutamyl-beta-cyanoalanine + H2O  (cytosol)
   Genes: cdf:CD630_15340

2. alpha-Aminopropiononitrile aminohydrolase, EC 3.5.5.1
   alpha-Aminopropiononitrile + 2 H2O + H+ <-> NH3 + D-Alanine  (cytosol)
   Genes: lrs:PX52LOC_04805 or cdf:CD630_28420

3. gamma-Amino-gamma-cyanobutanoate aminohydrolase, EC 3.5.5.1
   4-Amino-4-cyanobutanoic acid + 2 H2O <-> NH3 + D-Glutamate  (cytosol)
   Genes: lrs:PX52LOC_04805 or cdf:CD630_28420

4. (R)-Prunasin beta-D-glucohydrolase, EC 3.2.1.118
   H2O + (R)-Prunasin <-> Mandelonitrile + ALPHA-D-GLUCOSE  (cytosol)
   Genes: now:GBF35_11770 or noa:BKM31_32915

5. amygdalin beta-glucosidase, EC 3.2.1.117
   (R)-Prunasin + ALPHA-D-GLUCOSE <-> (R)-Amygdalin + H2O  (cytosol)
   Genes: now:GBF35_11770 or noa:BKM31_32915

Subsystem: Cyanoamino acid metabolism